Starch and sucrose metabolism in Butyrivibrio fibrisolvens
Subsystem of 831.0 (lanl/friendlyNets), a genome-scale metabolic model of Butyrivibrio fibrisolvens. It holds 13 reactions and 21 genes.
The model file names no subsystems; reactions are grouped by the subsystem or pathway that their identifiers have in BiGG, VMH, KEGG or MetaCyc, so a group may be only a fragment of its pathway.

reaction | equation | compartment | EC | gene rule | PMID
Maltodextrin glucosidase (maltotriose) | H2O + Amylotriose <-> D-Glucose + Maltose | cytosol | 2.4.1.8, 3.2.1.20 | WP_110074180.1 | -
Amylomaltase (maltotetraose) | Maltose + Maltotetraose <-> D-Glucose + Maltopentaose | cytosol | 2.4.1.25, 2.4.1.8, 3.2.1.20 | WP_022756993.1 | -
Maltose:phosphate 1-beta-D-glucosyltransferase | Phosphate + Maltose <-> beta-D-Glucose 1-phosphate + D-Glucose | cytosol | 2.4.1.8 | WP_110072657.1 or WP_092042055.1 | -
Amylomaltase (maltopentaose) | Maltose + Maltopentaose <-> Maltohexaose + D-Glucose | cytosol | 2.4.1.25, 2.4.1.8, 3.2.1.20 | WP_022756993.1 | -
Amylomaltase (maltotriose) | Maltose + Amylotriose <-> D-Glucose + Maltotetraose | cytosol | 2.4.1.25, 2.4.1.8, 3.2.1.20 | WP_022756993.1 | -
cellobiose:phosphate alpha-D-glucosyltransferase | Phosphate + CELB <-> D-Glucose + Glucose-1-phosphate | cytosol | 2.4.1.20 | WP_110074151.1 | -
ATP:alpha-D-glucose-1-phosphate adenylyltransferase | ATP + Glucose-1-phosphate -> ADPglucose + PPi | cytosol | 2.7.7.27 | (WP_110072183.1 or WP_022754827.1 or WP_027205004.1) and WP_022754851.1 | -
CTP:alpha-D-glucose-1-phosphate cytidylyltransferase | CTP + Glucose-1-phosphate -> PPi + CDP-glucose | cytosol | 2.7.7.33 | WP_110072050.1 | -
sucrose:phosphate alpha-D-glucosyltransferase | Phosphate + Sucrose <-> D-Fructose + Glucose-1-phosphate | cytosol | 2.4.1.7 | WP_022754172.1 | -
beta-D-Glucose 1-phosphate 1,6-phosphomutase | beta-D-Glucose 1-phosphate <-> beta-D-Glucose 6-phosphate | cytosol | 5.4.2.6 | WP_027219085.1 | -
maltose glucohydrolase | Maltose + H2O -> 2 D-Glucose | cytosol | 3.2.1.20 | WP_110072548.1 or WP_110074376.1 or WP_110073514.1 or WP_110074180.1 | -
Maltose alpha-D-glucosylmutase | Maltose <-> TRHL | cytosol | 5.4.99.16 | WP_110072768.1 | -
cellobiose glucohydrolase | CELB + H2O -> 2 D-Glucose | cytosol | 3.2.1.21, 3.2.1.74 | WP_110072491.1 or WP_110074001.1 or WP_110073318.1 or WP_110074412.1 or WP_110072317.1 | -